A KEGG organism pathway
Organism: Microbulbifer sp. YPW1 (Prokaryotes > Bacteria > other Gammaproteobacteria > Microbulbifer)
Derived from the reference map by orthology, which does not show that the pathway is active here.
Only part of this genome's gene assignments is listed here.

Reactions:
- UDP-N-acetyl-alpha-D-glucosamine => UDP-N-acetyl-3-(1-carboxyvinyl)-D-glucosamine. Phosphoenolpyruvate + UDP-N-acetyl-alpha-D-glucosamine <=> UDP-N-acetyl-3-(1-carboxyvinyl)-D-glucosamine + Orthophosphate (R00660, EC 2.5.1.7). Catalysed by UDP-N-acetylglucosamine 1-carboxyvinyltransferase: murA (HUW35_01205).
- UDP-N-acetyl-3-(1-carboxyvinyl)-D-glucosamine => UDP-N-acetylmuramate. UDP-N-acetylmuramate + NAD+ <=> UDP-N-acetyl-3-(1-carboxyvinyl)-D-glucosamine + NADH + H+ (R03191, EC 1.3.1.98). Catalysed by UDP-N-acetylmuramate dehydrogenase: murB (HUW35_15250).
- UDP-N-acetylmuramate => UDP-N-acetylmuramoyl-L-alanine. ATP + UDP-N-acetylmuramate + L-Alanine <=> ADP + Orthophosphate + UDP-N-acetylmuramoyl-L-alanine (R03193, EC 6.3.2.8). Catalysed by UDP-N-acetylmuramate--alanine ligase: murC (HUW35_01030).
- MurAc(oyl-L-Ala-D-gamma-Glu-L-Lys-D-Ala-D-Ala)-diphospho-undecaprenol => Undecaprenyl-diphospho-N-acetylmuramoyl-(N-acetylglucosamine)-L-alanyl-gamma-D-glutamyl-L-lysyl-D-alanyl-D-alanine. MurAc(oyl-L-Ala-D-gamma-Glu-L-Lys-D-Ala-D-Ala)-diphospho-undecaprenol + UDP-N-acetyl-alpha-D-glucosamine <=> Undecaprenyl-diphospho-N-acetylmuramoyl-(N-acetylglucosamine)-L-alanyl-gamma-D-glutamyl-L-lysyl-D-alanyl-D-alanine + UDP (R05662, EC 2.4.1.227). Catalysed by UDP-N-acetylglucosamine--N-acetylmuramyl-(pentapeptide) pyrophosphoryl-undecaprenol N-acetylglucosamine transferase: murG (HUW35_01035).
- Undecaprenyl-diphospho-N-acetylmuramoyl-L-alanyl-D-glutamyl-meso-2,6-diaminopimeloyl-D-alanyl-D-alanine => Undecaprenyl-diphospho-N-acetylmuramoyl-(N-acetylglucosamine)-L-alanyl-D-glutamyl-meso-2,6-diaminopimeloyl-D-alanyl-D-alanine. Undecaprenyl-diphospho-N-acetylmuramoyl-L-alanyl-D-glutamyl-meso-2,6-diaminopimeloyl-D-alanyl-D-alanine + UDP-N-acetyl-alpha-D-glucosamine <=> Undecaprenyl-diphospho-N-acetylmuramoyl-(N-acetylglucosamine)-L-alanyl-D-glutamyl-meso-2,6-diaminopimeloyl-D-alanyl-D-alanine + UDP (R05032, EC 2.4.1.227). Catalysed by UDP-N-acetylglucosamine--N-acetylmuramyl-(pentapeptide) pyrophosphoryl-undecaprenol N-acetylglucosamine transferase: murG.
- UDP-N-acetyl-3-(1-carboxyvinyl)-D-glucosamine => UDP-N-acetylmuramate. UDP-N-acetylmuramate + NADP+ <=> UDP-N-acetyl-3-(1-carboxyvinyl)-D-glucosamine + NADPH + H+ (R03192, EC 1.3.1.98). Catalysed by UDP-N-acetylmuramate dehydrogenase: murB.
- trans,trans-Farnesyl diphosphate => di-trans,poly-cis-Undecaprenyl diphosphate. trans,trans-Farnesyl diphosphate + 8 Isopentenyl diphosphate <=> di-trans,poly-cis-Undecaprenyl diphosphate + 8 Diphosphate (R06447, EC 2.5.1.31). Catalysed by undecaprenyl diphosphate synthase: uppS (HUW35_18145).

Other genes on the map:
- HUW35_01065: penicillin-binding protein 2 [K03587; EC 3.4.16.4]
- ftsW (HUW35_01040): peptidoglycan glycosyltransferase [K03588; EC 2.4.99.28]
- mrcB (HUW35_08785): penicillin-binding protein 1B [K05365; EC 2.4.99.28, 3.4.16.4]
- HUW35_05465: penicillin-binding protein 1A [K05366; EC 2.4.99.28, 3.4.16.4]
- mrdA (HUW35_11270): penicillin-binding protein 2 [K05515; EC 3.4.16.4]
- rodA (HUW35_11275): peptidoglycan glycosyltransferase [K05837; EC 2.4.99.28]

This pathway is Peptidoglycan biosynthesis - Microbulbifer sp. YPW1.
KEGG pathway micy00550
Class: Metabolism > Glycan biosynthesis and metabolism

Peptidoglycan is a macromolecule made of long aminosugar strands cross-linked by short peptides. It forms the cell wall in bacteria surrounding the cytoplasmic membrane. The glycan strands are typically comprised of repeating N-acetylglucosamine (GlcNAc) and N-acetylmuramic acid (MurNAc) disaccharides. Each MurNAc is linked to a peptide of three to five amino acid residues. Disaccharide subunits are first assembled on the cytoplasmic side of the bacterial membrane on a polyisoprenoid anchor (lipid I and II). Polymerization of disaccharide subunits by transglycosylases and cross-linking of glycan strands by transpeptidases occur on the other side of the membrane. Bacterial cell wall biosynthesis inhibitors form a major class of antibiotics.
